AGORA2 Rhodococcus erythropolis XP: Terpenoid backbone biosynthesis
Organism: Rhodococcus erythropolis XP
17 reactions and 9 genes.

reaction | equation | compartment | EC | gene rule | PMID
1-deoxy-D-xylulose 5-phosphate synthase | Glyceraldehyde 3-phosphate + H+ + Pyruvate => CO2 + 1-deoxy-D-xylulose 5-phosphate | cytosol | 4.1.3.37 | 1078016.3.4783.peg | -
1-deoxy-D-xylulose reductoisomerase, reversible | 1-deoxy-D-xylulose 5-phosphate + H+ + NADPH <=> 2-C-methyl-D-erythritol 4-phosphate + NADP+ | cytosol | 1.1.1.267 | KEI_RS0122005 | -
2-C-methyl-D-erythritol 4-phosphate cytidylyltransferase | 2-C-methyl-D-erythritol 4-phosphate + CTP + H+ => 4-(cytidine 5-diphospho)-2-C-methyl-D-erythritol + Diphosphate | cytosol | 2.7.7.60 | KEI_RS0115090 | -
4-(cytidine 5-diphospho)-2-C-methyl-D-erythritol kinase | 4-(cytidine 5-diphospho)-2-C-methyl-D-erythritol + ATP => 2-phospho-4-(cytidine 5-diphospho)-2-C-methyl-D-erythritol + ADP + H+ | cytosol | 2.7.1.148 | KEI_RS0102850 | -
2-C-methyl-D-erythritol 2,4-cyclodiphosphate synthase | 2-phospho-4-(cytidine 5-diphospho)-2-C-methyl-D-erythritol => 2-C-methyl-D-erythritol 2,4-cyclodiphosphate + CMP | cytosol | 4.6.1.12 | KEI_RS0115095 | -
2C-methyl-D-erythritol 2,4 cyclodiphosphate dehydratase | 2-C-methyl-D-erythritol 2,4-cyclodiphosphate + NADH => 1-hydroxy-2-methyl-2-(E)-butenyl 4-diphosphate + H2O + NAD+ | cytosol | 1.17.7.1 | KEI_RS0122015 | -
1-hydroxy-2-methyl-2-(E)-butenyl 4-diphosphate reductase (dmpp) | 1-hydroxy-2-methyl-2-(E)-butenyl 4-diphosphate + H+ + NADH => Dimethylallyl diphosphate + H2O + NAD+ | cytosol | 1.17.1.2 | KEI_RS0102180 | -
4-hydroxy-3-methylbut-2-enyl diphosphate reductase (NADP), reversible | 1-hydroxy-2-methyl-2-(E)-butenyl 4-diphosphate + H+ + NADPH <=> Dimethylallyl diphosphate + H2O + NADP+ | cytosol | 1.17.1.2 | KEI_RS0102180 | -
1-hydroxy-2-methyl-2-(E)-butenyl 4-diphosphate reductase (ipdp) | 1-hydroxy-2-methyl-2-(E)-butenyl 4-diphosphate + H+ + NADH => H2O + Isopentenyl diphosphate + NAD+ | cytosol | 1.17.1.2 | KEI_RS0102180 | -
geranylgeranyltranstransferase | 2-trans,6-trans,10-trans-geranylgeranyl diphosphate(3-) + Isopentenyl diphosphate => all-trans-Pentaprenyl diphosphate + Diphosphate | cytosol | 2.5.1.81 | KEI_RS0100660 | -
trans-pentaprenyltranstransferase | Isopentenyl diphosphate + all-trans-Pentaprenyl diphosphate => all-trans-Hexaprenyl diphosphate + Diphosphate | cytosol | 2.5.1.90 | KEI_RS0100660 | -
trans-hexaprenyltranstransferase | all-trans-Hexaprenyl diphosphate + Isopentenyl diphosphate => all-trans-Heptaprenyl diphosphate + Diphosphate | cytosol | 2.5.1.30 | KEI_RS0100660 | -
all-trans-Heptaprenyltransferase | all-trans-Heptaprenyl diphosphate + Isopentenyl diphosphate => all-trans-Octaprenyl diphosphate + Diphosphate | cytosol | 2.5.1.90 | KEI_RS0100660 | -
isopentenyl-diphosphateNAD(P)+ oxidoreductase | 1-hydroxy-2-methyl-2-(E)-butenyl 4-diphosphate + H+ + NADPH => H2O + Isopentenyl diphosphate + NADP+ | cytosol | 1.17.1.2 | KEI_RS0102180 | -
geranylgeranyltransferase | 2 2-trans,6-trans,10-trans-geranylgeranyl diphosphate(3-) <=> Prephytoene diphosphate + Diphosphate | cytosol | 2.5.1.32 | KEI_RS0127235 | -
geranylgeranyltransferase | Prephytoene diphosphate <=> Phytoene + Diphosphate | cytosol | 2.5.1.32 | KEI_RS0127235 | -
geranylgeranyltransferase | Prephytoene diphosphate <=> 15-cis-Phytoene + Diphosphate | cytosol | 2.5.1.32 | KEI_RS0127235 | -